Burkholderia.gladioli_4_model (LanCong07/maize): genome-scale metabolic model of Burkholderia gladioli
File Burkholderia.gladioli_4_model.json in the GitHub repository LanCong07/maize.

The model has 652 reactions, 552 metabolites and 47 genes. Metabolites by compartment: cytosol 383, extracellular space 108, periplasm 61.
The model file names no subsystems; reactions are grouped by the subsystem or pathway that their identifiers have in BiGG, VMH, KEGG or MetaCyc, so a group may be only a fragment of its pathway.

Subsystems (reactions, genes):
- Reactions with no subsystem: 108, 2
- PHAs Metabolism: 66, 1
- Transport: 35, 0
- Transport, Inner Membrane: 33, 8
- Fatty Acid Metabolism: 30, 3
- Transport, Outer Membrane: 30, 1
- Cell Envelope Biosynthesis: 25, 1
- Transport, Outer Membrane Porin: 24, 0
- Nucleotide Salvage Pathway: 19, 3
- Alternate Carbon Metabolism: 18, 9
- Membrane Lipid Metabolism: 14, 2
- Transport, extracellular: 14, 0
- Cofactor and Prosthetic Group Biosynthesis: 12, 0
- Transport, solvent extrusion: 12, 2
- Oxidative Phosphorylation: 11, 4
- Pyruvate metabolism: 10, 3
- Citric Acid Cycle: 9, 6
- Xenobiotic tolerance: 9, 1
- Aromatic Compounds Degradation, B Ketoadipate pathway: 7, 2
- Pentose phosphate pathway: 7, 0
- Inorganic Ion Transport and Metabolism: 7, 3
- Nitrogen metabolism: 6, 2
- Arginine and proline metabolism: 6, 2
- Valine, leucine, and isoleucine metabolism: 6, 2
- Valine, leucine and isoleucine degradation: 6, 1
- Fatty Acid Degradation: 5, 2
- Fatty acid activation: 5, 1
- Purine and Pyrimidine Biosynthesis: 5, 1
- Glycolysis: 4, 0
- Exchange and demand reactions: 4, 0
- Methionine Metabolism: 4, 1
- Sterol Biosynthesis: 4, 0
- Murein Recycling: 3, 0
- Lysine metabolism: 3, 2
- Lipids: 3, 1
- Alanine and Aspartate Metabolism: 3, 1
- Butanoate metabolism: 3, 2
- Aromatic Compound degradation: 3, 1
- Carbohydrates and related molecules: 3, 1
- Cofactor and Prosthetic Group Metabolism: 3, 0
- Starch and sucrose metabolism: 3, 1
- Glycolysis / Gluconeogenesis: 3, 1
- Glycerophospholipid metabolism: 2, 0
- Benzoate degradation: 2, 0
- Alternate Carbon, Ascorbate and Aldarate Metabolism: 2, 0
- TCA cycle: 2, 1
- Transport of unknown mechanism: 2, 0
- Alternate Carbon and Nitrogen source, Amines and Polyamines Metabolism: 2, 1
- Lysine degradation: 2, 1
- Lipid Metabolism: 2, 0
- Glutamate metabolism: 2, 1
- Anaplerotic Reactions: 2, 1
- Amino Acid Metabolism: 2, 1
- Nucleotides and nucleic acids: 2, 0
- Inorganic polyphosphates metabolism: 2, 0
- Tyrosine, Tryptophan, and Phenylalanine Metabolism: 2, 0
- Transport, ABC system: 1, 0
- PHB byosynthesis: 1, 0
- Carbohydrate Metabolism: 1, 0
- Amino acid metabolism: Valine, Leucine and Isoleucine biosynthesis: 1, 1
- Methylglyoxal Metabolism: 1, 1
- Ubiquinone Biosynthesis: 1, 0
- Amino acids and related molecules: 1, 0
- Purine metabolism: 1, 0
- ROS Detoxification: 1, 0
- Nucleotide Metabolism: 1, 0
- Methane metabolism: 1, 2
- Iron uptake and metabolism: 1, 0
- Folate Metabolism: 1, 0
- Cholesterol metabolism: 1, 1
- Terpenoid backbone biosynthesis: 1, 0
- L-alpha-aminoadipic acid (L-AAA) biosynthesis: 1, 0
- Vitamins and Cofactor Biosynthesis: 1, 0
- Redox Metabolism: 1, 1
- Tryptophan metabolism: 1, 1
- Stickland Reaction: 1, 0
- Glutathione metabolism: 1, 1
- Glyoxylate Metabolism: 1, 0
- Gluconeogenesis: 1, 1
- Energy Production and Conversion: 1, 0
- Calvin cycle/Pentose phosphate pathway: 1, 0
- Purine metabolism (De novo): 1, 0
- Histidine metabolism: 1, 0
- Glycine and Serine Metabolism: 1, 1
- Glycine, serine and threonine metabolism: 1, 1
- MAL transport: 1, 0
- Folate biosynthesis: 1, 0
- Thiamine metabolism: 1, 0
- Pyrimidine metabolism: 1, 0
- PEP-dependent transporter: 1, 0
- Aminosugar metabolism: 1, 0
- Amino sugar and nucleotide sugar metabolism: 1, 0
- UREA CYCLE: 1, 1
- Channel-type facilitator: 1, 0
- Biomass and maintenance functions: 1, 0

Biomass reaction Biomass reaction: 0.000223 10-Formyltetrahydrofolate + 0.513689 L-Alanine + 0.000223 S-Adenosyl-L-methionine + 0.295792 L-Arginine + 0.241055 L-Asparagine + 0.241055 L-Aspartate + 54.1248 ATP + 0.005205 Calcium + 0.005205 Chloride + 0.000576 Coenzyme A + 0.0001 Co2+ + 0.133508 CTP + 0.000709 Copper + 0.09158 L-Cysteine + 0.026166 DATP + 0.027017 DCTP + 0.027017 DGTP + 0.026166 DTTP + 0.000223 Flavin adenine dinucleotide oxidized + 0.006715 Fe2+ + 0.007808 Iron (Fe3+) + 0.26316 L-Glutamine + 0.26316 L-Glutamate + 0.612638 Glycine + 0.215096 GTP + 48.6015 H2O + 0.094738 L-Histidine + 0.290529 L-Isoleucine + 0.195193 Potassium + 0.450531 L-Leucine + 0.343161 L-Lysine + 0.153686 L-Methionine + 0.008675 Magnesium + 0.000223 5,10-Methylenetetrahydrofolate + 0.000691 Manganese + 0.0001 Menaquinol 8 + 0.001831 Nicotinamide adenine dinucleotide + 0.000447 Nicotinamide adenine dinucleotide phosphate + 0.185265 L-Phenylalanine + 0.221055 L-Proline + 0.000223 Pyridoxal 5'-phosphate + 0.000223 Riboflavin C17H20N4O6 + 0.215792 L-Serine + 0.004338 Sulfate + 0.000223 5,6,7,8-Tetrahydrofolate + 0.000223 Thiamine diphosphate + 0.253687 L-Threonine + 0.056843 L-Tryptophan + 0.137896 L-Tyrosine + 0.1 Undecaprenyl-diphospho-N-acetylmuramoyl-(N-acetylglucosamine)-L-ala-D-glu-meso-2,6-diaminopimeloyl-D-ala-D-ala + 0.144104 UTP + 0.423162 L-Valine + 0.000341 Zinc => 53.95 ADP + 53.95 H+ + 53.9457 Phosphate + 0.773903 Diphosphate